One subsystem of KBase model GCF_000195295.1, a genome-scale metabolic model of Desulfobacca acetoxidans DSM 11109: 6 reactions and 2 genes.
The model file names no subsystems; reactions are grouped by the subsystem or pathway that their identifiers have in BiGG, VMH, KEGG or MetaCyc, so a group may be only a fragment of its pathway.

- LL-2,6-Diaminopimelate <-> meso-2,6-Diaminopimelate in the cytosol. LL-2,6-Diaminoheptanedioate 2-epimerase (EC 5.1.1.7), encoded by DESAC_RS12390. KEGG R02735.
- H+ + meso-2,6-Diaminopimelate -> CO2 + L-Lysine in the cytosol. meso-2,6-diaminoheptanedioate carboxy-lyase (L-lysine-forming) (EC 4.1.1.20), encoded by DESAC_RS12385. KEGG R00451.
- ATP + meso-2,6-Diaminopimelate + UDP-N-acetylmuramoyl-L-alanyl-D-glutamate -> ADP + Phosphate + H+ + UDP-N-acetylmuramoyl-L-alanyl-D-gamma-glutamyl-meso-2-6-diaminopimelate in the cytosol. UDP-N-acetylmuramoyl-L-alanyl-D-glutamate:(L)-meso-2,6-diaminoheptanedioate gamma-ligase (ADP-forming) (EC 6.3.2.13), no gene assigned. KEGG R02788.
- ATP + Ala-Ala + UDP-N-acetylmuramoyl-L-alanyl-D-gamma-glutamyl-meso-2-6-diaminopimelate -> ADP + Phosphate + H+ + UDP-N-acetylmuramoyl-L-alanyl-D-glutamyl-6-carboxy-L-lysyl-D-alanyl- D-alanine in the cytosol. UDP-N-acetylmuramoyl-L-alanyl-D-glutamyl-meso-2,6-diaminoheptanedioate:D-alanyl-D-alanine ligase(ADP-forming) (EC 6.3.2.10, 6.3.2.15), no gene assigned. KEGG R04617.
- L-2-Amino-6-oxopimelate -> H2O + H+ + tetrahydrodipicolinate in the cytosol. rxn03012 (EC 3.5.99.-), no gene assigned. KEGG R04336.
- NADPH + H+ + Dihydrodipicolinate -> NADP + tetrahydrodipicolinate in the cytosol. 2,3,4,5-Tetrahydrodipicolinate:NADP+ oxidoreductase (EC 1.3.1.26), no gene assigned. KEGG R04199.

Genes: DESAC_RS12390, DESAC_RS12385

Subsystem: Lysine biosynthesis